Lightreactions in an organism or community that the file does not name
Subsystem of Model Exported from COBRA Toolbox (emilpaulitz/PCM), a genome-scale metabolic model of an organism or community that the file does not name. It holds 7 reactions and 62 genes.

reaction | equation | compartment | EC | gene rule | PMID
ATP phosphohydrolase | H2O, water + Adenosine 5-triphosphate -> Adenosine 5-diphosphate + Orthophosphate + H+, proton | chloroplast | 3.6.1.5, 3.6.1.8, 3.6.1.15, 3.6.1.-, 7.1.2.2 | At1g20020 and (lcl_NC_044370.1_prot_XP_030486077.1_231 or lcl_NC_044370.1_prot_XP_030486101.1_259) | -
ATPase_h | Adenosine 5-diphosphate [chloroplast] + Orthophosphate [chloroplast] + 4 H+, proton [thylakoidLumen] <-> H2O, water [chloroplast] + Adenosine 5-triphosphate [chloroplast] + 3 H+, proton [chloroplast] | several | 3.6.3.14 | atpA_ATP_synthase_CF1_alpha_subunit and atpF_ATP_synthase_CF0_subunit_I and atpH_ATP_synthase_CF0_subunit_III and atpI_ATP_synthase_CF0_subunit_IV and atpE_ATP_synthase_CF1_epsilon_subunit and atpB_ATP_synthase_CF1_beta_subunit | -
photosystem II | 2 H2O, water [chloroplast] + 4 H+, proton [chloroplast] + 4 Photon [chloroplast] + 2 Plastoquinone-9 [chloroplast] -> O2, oxygen [chloroplast] + 2 Plastoquinol-9 [chloroplast] + 4 H+, proton [thylakoidLumen] | several | 1.10.3.9 | (psbA_photosystem_II_protein_D1 and psbK_photosystem_II_protein_K and psbI_photosystem_II_protein_I and psbM_photosystem_II_protein_M and psbD_photosystem_II_protein_D2 and psbC_photosystem_II_CP43_chlorophyll_apoprotein and lhbA_LhbA and psbJ_photosystem_II_protein_J and psbL_photosystem_II_protein_L and psbF_photosystem_II_cytochrome_b559_beta_subunit and psbE_photosystem_II_cytochrome_b559_alpha_subunit and psbB_PsbB and psbT_photosystem_II_protein_T and psbN_photosystem_II_protein_N and psbH_photosystem_II_phosphoprotein and At1g06680 and At1g44575 and At1g67740 and lcl_NC_044371.1_prot_XP_030489764.1_3220 and At2g06520 and At2g30570 and At3g21055 and lcl_NC_044373.1_prot_XP_030496367.1_2779 and At4g05180) or (psbA_photosystem_II_protein_D1 and psbK_photosystem_II_protein_K and psbI_photosystem_II_protein_I and psbM_photosystem_II_protein_M and psbD_photosystem_II_protein_D2 and psbC_photosystem_II_CP43_chlorophyll_apoprotein and lhbA_LhbA and psbJ_photosystem_II_protein_J and psbL_photosystem_II_protein_L and psbF_photosystem_II_cytochrome_b559_beta_subunit and psbE_photosystem_II_cytochrome_b559_alpha_subunit and psbB_PsbB and psbT_photosystem_II_protein_T and psbN_photosystem_II_protein_N and psbH_photosystem_II_phosphoprotein and At1g06680 and At1g44575 and At1g67740 and lcl_NC_044371.1_prot_XP_030489764.1_3220 and At2g06520 and At2g30570 and At3g21055 and lcl_NC_044373.1_prot_XP_030496367.1_2779 and At4g21280) or (psbA_photosystem_II_protein_D1 and psbK_photosystem_II_protein_K and psbI_photosystem_II_protein_I and psbM_photosystem_II_protein_M and psbD_photosystem_II_protein_D2 and psbC_photosystem_II_CP43_chlorophyll_apoprotein and lhbA_LhbA and psbJ_photosystem_II_protein_J and psbL_photosystem_II_protein_L and psbF_photosystem_II_cytochrome_b559_beta_subunit and psbE_photosystem_II_cytochrome_b559_alpha_subunit and psbB_PsbB and psbT_photosystem_II_protein_T and psbN_photosystem_II_protein_N and psbH_photosystem_II_phosphoprotein and At1g06680 and At1g44575 and At1g67740 and lcl_NC_044371.1_prot_XP_030489764.1_3220 and At2g06520 and At2g30570 and At3g21055 and At4g05180 and lcl_NC_044373.1_prot_XP_030496367.1_2779) or (psbA_photosystem_II_protein_D1 and psbK_photosystem_II_protein_K and psbI_photosystem_II_protein_I and psbM_photosystem_II_protein_M and psbD_photosystem_II_protein_D2 and psbC_photosystem_II_CP43_chlorophyll_apoprotein and lhbA_LhbA and psbJ_photosystem_II_protein_J and psbL_photosystem_II_protein_L and psbF_photosystem_II_cytochrome_b559_beta_subunit and psbE_photosystem_II_cytochrome_b559_alpha_subunit and psbB_PsbB and psbT_photosystem_II_protein_T and psbN_photosystem_II_protein_N and psbH_photosystem_II_phosphoprotein and At1g06680 and At1g44575 and At1g67740 and lcl_NC_044371.1_prot_XP_030489764.1_3220 and At2g06520 and At2g30570 and At3g21055 and At4g21280 and lcl_NC_044373.1_prot_XP_030496367.1_2779) | -
Plastoquinol:oxidized-plastocyanin oxidoreductase | 2 H+, proton [chloroplast] + 2 Oxidized plastocyanin [chloroplast] + Plastoquinol-9 [chloroplast] -> 2 Reduced plastocyanin [chloroplast] + Plastoquinone-9 [chloroplast] + 4 H+, proton [thylakoidLumen] | several | 7.1.1.6 | - | -
photosystem I | Oxidized ferredoxin + Photon + Reduced plastocyanin -> Reduced ferredoxin + Oxidized plastocyanin | chloroplast | 1.97.1.12 | (psaB_photosystem_I_P700_apoprotein_A2 and psaA_photosystem_I_P700_apoprotein_A1 and psaI_photosystem_I_subunit_VIII and psaJ_photosystem_I_subunit_IX and psaC_photosystem_I_subunit_VII and lcl_NC_044376.1_prot_XP_030507570.1_1938 and At1g08380 and lcl_NC_044378.1_prot_XP_030481388.1_1744 and At1g31330 and lcl_NC_044371.1_prot_XP_030491785.1_4679 and At1g55670 and At2g20260 and At2g46820 and At4g12800 and At5g64040) or (psaB_photosystem_I_P700_apoprotein_A2 and psaA_photosystem_I_P700_apoprotein_A1 and psaI_photosystem_I_subunit_VIII and psaJ_photosystem_I_subunit_IX and psaC_photosystem_I_subunit_VII and lcl_NC_044376.1_prot_XP_030507570.1_1938 and At1g08380 and lcl_NC_044378.1_prot_XP_030481388.1_1744 and At1g31330 and At1g55670 and At2g20260 and At2g46820 and lcl_NC_044371.1_prot_XP_030491785.1_4679 and At4g12800 and At5g64040) or (psaB_photosystem_I_P700_apoprotein_A2 and psaA_photosystem_I_P700_apoprotein_A1 and psaI_photosystem_I_subunit_VIII and psaJ_photosystem_I_subunit_IX and psaC_photosystem_I_subunit_VII and lcl_NC_044376.1_prot_XP_030507570.1_1938 and At1g08380 and lcl_NC_044378.1_prot_XP_030481388.1_1744 and At1g31330 and lcl_NC_044371.1_prot_XP_030491785.1_4679 and At1g55670 and At2g46820 and At4g12800 and At4g28750 and At5g64040) or (psaB_photosystem_I_P700_apoprotein_A2 and psaA_photosystem_I_P700_apoprotein_A1 and psaI_photosystem_I_subunit_VIII and psaJ_photosystem_I_subunit_IX and psaC_photosystem_I_subunit_VII and At1g08380 and lcl_NC_044378.1_prot_XP_030481388.1_1744 and At1g31330 and lcl_NC_044371.1_prot_XP_030491785.1_4679 and At1g55670 and At2g20260 and At2g46820 and lcl_NC_044376.1_prot_XP_030507570.1_1938 and At4g12800 and At5g64040) or (psaB_photosystem_I_P700_apoprotein_A2 and psaA_photosystem_I_P700_apoprotein_A1 and psaI_photosystem_I_subunit_VIII and psaJ_photosystem_I_subunit_IX and psaC_photosystem_I_subunit_VII and lcl_NC_044376.1_prot_XP_030507570.1_1938 and At1g08380 and lcl_NC_044378.1_prot_XP_030481388.1_1744 and At1g31330 and At1g55670 and At2g46820 and lcl_NC_044371.1_prot_XP_030491785.1_4679 and At4g12800 and At4g28750 and At5g64040) or (psaB_photosystem_I_P700_apoprotein_A2 and psaA_photosystem_I_P700_apoprotein_A1 and psaI_photosystem_I_subunit_VIII and psaJ_photosystem_I_subunit_IX and psaC_photosystem_I_subunit_VII and At1g08380 and lcl_NC_044378.1_prot_XP_030481388.1_1744 and At1g31330 and At1g55670 and At2g20260 and At2g46820 and lcl_NC_044371.1_prot_XP_030491785.1_4679 and lcl_NC_044376.1_prot_XP_030507570.1_1938 and At4g12800 and At5g64040) or (psaB_photosystem_I_P700_apoprotein_A2 and psaA_photosystem_I_P700_apoprotein_A1 and psaI_photosystem_I_subunit_VIII and psaJ_photosystem_I_subunit_IX and psaC_photosystem_I_subunit_VII and At1g08380 and lcl_NC_044378.1_prot_XP_030481388.1_1744 and At1g31330 and lcl_NC_044371.1_prot_XP_030491785.1_4679 and At1g55670 and At2g46820 and lcl_NC_044376.1_prot_XP_030507570.1_1938 and At4g12800 and At4g28750 and At5g64040) or (psaB_photosystem_I_P700_apoprotein_A2 and psaA_photosystem_I_P700_apoprotein_A1 and psaI_photosystem_I_subunit_VIII and psaJ_photosystem_I_subunit_IX and psaC_photosystem_I_subunit_VII and At1g08380 and lcl_NC_044378.1_prot_XP_030481388.1_1744 and At1g31330 and At1g55670 and At2g46820 and lcl_NC_044371.1_prot_XP_030491785.1_4679 and lcl_NC_044376.1_prot_XP_030507570.1_1938 and At4g12800 and At4g28750 and At5g64040) | -
Ferredoxin:NADP+ oxidoreductase | NADP+ + H+, proton + 2 Reduced ferredoxin <-> NADPH + 2 Oxidized ferredoxin | chloroplast | 1.18.1.2 | At1g20020 and (lcl_NC_044370.1_prot_XP_030486077.1_231 or lcl_NC_044370.1_prot_XP_030486101.1_259) | -
ferredoxin---quinone oxidoreductase (H+-translocating); NDH-1L complex; 7.1.1.10 | 6 H+, proton [chloroplast] + 2 Reduced ferredoxin [chloroplast] + Plastoquinone-9 [chloroplast] -> 2 Oxidized ferredoxin [chloroplast] + Plastoquinol-9 [chloroplast] + 4 H+, proton [thylakoidLumen] | several | 7.1.1.- | lcl_NC_044373.1_prot_XP_030498820.1_995 or lcl_NC_044373.1_prot_XP_030498886.1_1354 or ndhA_NADH or ndhB_NADH or ndhC_NADH or ndhD_NADH or ndhE_NADH or ndhG_NADH or ndhH_NADH or ndhI_NADH or ndhJ_NADH or ndhK_NADH | -